Path2Models BMID000000141952: Glycine, serine and threonine metabolism
Organism: Haemophilus influenzae F3047
26 reactions and 39 genes.
The model assigns no subsystems; reactions are grouped by the KEGG pathway of their KEGG reaction, so a group may be only a fragment of its pathway. Arrows are two-way because the pipeline did not curate directions.

1. L-2,4-diaminobutyrate:2-oxoglutarate 4-aminotransferase (MNXR30981_i), EC 2.6.1.-, 2.6.1.76
   2-oxoglutarate + L-2,4-diazaniumylbutyrate <-> L-aspartate 4-semialdehyde + L-glutamate  (intracellular)
   Genes: HICON_04500

2. L-Aspartate-4-semialdehyde:NADP+ oxidoreductase (phosphorylating) (MNXR832_i), EC 1.2.1.11
   H(+) + 4-phosphonato-L-aspartic acid(2-) + NADPH <-> L-aspartate 4-semialdehyde + NADP(+) + phosphate  (intracellular)
   Genes: HICON_07510 or MetaCyc_GJ9O_492_MONOMER

3. L-Homoserine:NAD+ oxidoreductase (MNXR3044_i), EC 1.1.1.3
   H(+) + NADH(2-) + L-aspartate 4-semialdehyde <-> L-homoserine zwitterion + NAD(+)  (intracellular)
   Genes: HICON_03620

4. ATP:L-homoserine O-phosphotransferase (MNXR3047_i), EC 2.7.1.39
   H(+) + O-phosphonato-L-homoserine(2-) + ADP <-> ATP + L-homoserine zwitterion  (intracellular)
   Genes: HICON_03610 or MetaCyc_GJ9O_83_MONOMER

5. L-homoserine:NADP+ oxidoreductase (MNXR3045_i), EC 1.1.1.3
   H(+) + L-aspartate 4-semialdehyde + NADPH <-> L-homoserine zwitterion + NADP(+)  (intracellular)
   Genes: HICON_03620 or MetaCyc_GJ9O_84_MONOMER

6. D-Glycerate:NADP+ 2-oxidoreductase (MNXR3016_i), EC 1.1.1.79, 1.1.1.81, 1.1.1.92
   H(+) + 3-hydroxypyruvate + NADPH <-> D-glycerate + NADP(+)  (intracellular)
   Genes: HICON_16220

7. ATP:(R)-glycerate 3-phosphotransferase (MNXR2756_i), EC 2.7.1.31
   H(+) + 3-phospho-D-glycerate + ADP <-> D-glycerate + ATP  (intracellular)
   Genes: HICON_03640

8. D-Glycerate:NAD+ 2-oxidoreductase (MNXR2769_i), EC 1.1.1.26, 1.1.1.29, 1.1.1.79, 1.1.1.81
   H(+) + NADH(2-) + 3-hydroxypyruvate <-> D-glycerate + NAD(+)  (intracellular)
   Genes: HICON_16220

9. 3-Phospho-D-glycerate:NAD+ 2-oxidoreductase (MNXR4184_i), EC 1.1.1.95
   H(+) + NADH(2-) + 3-phospho-hydroxypyruvate <-> 3-phospho-D-glycerate + NAD(+)  (intracellular)
   Genes: HICON_09490 or MetaCyc_GJ9O_702_MONOMER

10. 2-Phospho-D-glycerate 2,3-phosphomutase (MNXR4195_i), EC 5.4.2.1, 5.4.2.4
   3-phospho-D-glycerate <-> 2-phospho-D-glycerate  (intracellular)
   Genes: HICON_06430 or MetaCyc_GJ9O_368_MONOMER

11. dihydrolipoylprotein:NAD+ oxidoreductase (MNXR2572_i), EC 1.8.1.4
   H(+) + NADH(2-) + lipoylprotein <-> dihydrolipoylprotein + NAD(+)  (intracellular)
   Genes: HICON_14660

12. S-aminomethyldihydrolipoylprotein:(6S)-tetrahydrofolate aminomethyltransferase (ammonia-forming) (MNXR55550_i), EC 2.1.2.10
   NH4(+) + dihydrolipoylprotein + (6R)-5,10-methylenetetrahydrofolate <-> (6S)-5,6,7,8-tetrahydrofolate + S(8)-aminomethyldihydrolipoylprotein  (intracellular)
   Genes: HICON_05130

13. 5,10-Methylenetetrahydrofolate:glycine hydroxymethyltransferase (MNXR2619_i), EC 2.1.2.1
   (6R)-5,10-methylenetetrahydrofolate + H2O + glycine <-> L-serine + (6S)-5,6,7,8-tetrahydrofolate  (intracellular)
   Genes: HICON_05130 or MetaCyc_GJ9O_236_MONOMER

14. O-phospho-L-serine phosphohydrolase (MNXR4486_i), EC 3.1.3.2, 3.1.3.26, 3.1.3.3, 3.1.3.8
   H2O + O-phospho-L-serine <-> L-serine + phosphate  (intracellular)
   Genes: HICON_03880 or MetaCyc_GJ9O_110_MONOMER

15. L-serine ammonia-lyase (MNXR4812_i), EC 4.2.1.13, 4.3.1.15, 4.3.1.17, 4.3.1.19
   NH4(+) + pyruvate <-> L-serine  (intracellular)
   Genes: HICON_11870 or HICON_06590 or MetaCyc_GJ9O_942_MONOMER

16. CDP-diacylglycerol:L-serine 3-phosphatidyltransferase (MNXR58187_i), EC 2.7.8.8
   H(+) + CMP + 3-sn-phosphatidyl-L-serine <-> a CDP-diacylglycerol + L-serine  (intracellular)
   Genes: HICON_09900 or MetaCyc_GJ9O_744_MONOMER

17. L-serine hydro-lyase [adding 1-C-(indol-3-yl)glycerol 3-phosphate; L-tryptophan and glyceraldehyde-3-phosphate-forming] (MNXR5139_i), EC 4.2.1.20
   H2O + D-glyceraldehyde 3-phosphate + L-tryptophan zwitterion <-> L-serine + (1S,2R)-1-C-(indol-3-yl)glycerol 3-phosphate(2-)  (intracellular)
   Genes: HICON_17240 or HICON_17250 or MetaCyc_GJ9O_1446_MONOMER

18. L-Serine:glyoxylate aminotransferase (MNXR5465_i), EC 2.6.1.45
   L-serine + glyoxylate <-> glycine + 3-hydroxypyruvate  (intracellular)
   Genes: HICON_05130

19. L-serine hydro-lyase (adding homocysteine; L-cystathionine-forming) (MNXR1363_i), EC 4.2.1.22
   H2O + L-cystathionine dizwitterion <-> homocysteine zwitterion + L-serine  (intracellular)
   Genes: MetaCyc_GJ9O_1796_MONOMER

20. Trimethylaminoacetate:L-homosysteine S-methyltransferase (MNXR949_i), EC 2.1.1.5
   homocysteine zwitterion + betaine <-> N,N-dimethylglycine zwitterion + L-methionine zwitterion  (intracellular)
   Genes: HICON_02680 or HICON_03560 or HICON_13860

21. 3-Phosphoserine:2-oxoglutarate aminotransferase (MNXR32268_i), EC 2.6.1.52
   2-oxoglutarate + O-phospho-L-serine <-> 3-phospho-hydroxypyruvate + L-glutamate  (intracellular)
   Genes: HICON_01270 or MetaCyc_GJ9O_1738_MONOMER

22. ATP:L-aspartate 4-phosphotransferase (MNXR861_i), EC 2.7.2.4
   ATP + L-aspartate(1-) <-> 4-phosphonato-L-aspartic acid(2-) + ADP  (intracellular)
   Genes: HICON_03620 or MetaCyc_GJ9O_1676_MONOMER

23. O-phospho-L-homoserine phosphate-lyase (adding water;L-threonine-forming) (MNXR5064_i), EC 4.2.3.1, 4.2.99.2
   O-phosphonato-L-homoserine(2-) + H2O <-> L-threonine zwitterion + phosphate  (intracellular)
   Genes: HICON_03600 or MetaCyc_GJ9O_82_MONOMER

24. L-threonine ammonia-lyase (2-oxobutanoate-forming) (MNXR5058_i), EC 4.3.1.19
   NH4(+) + 2-oxobutanoate <-> L-threonine zwitterion  (intracellular)
   Genes: HICON_06590 or MetaCyc_GJ9O_384_MONOMER

25. L-2,4-diaminobutanoate carboxy-lyase (MNXR8729_i), EC 4.1.1.86
   H(+) + L-2,4-diazaniumylbutyrate <-> CO(2) + propane-1,3-diamine  (intracellular)
   Genes: HICON_04530 or MetaCyc_GJ9O_175_MONOMER

26. L-cystathionine cysteine-lyase (deaminating; 2-oxobutanoate-forming) (MNXR1358_i), EC 4.4.1.1
   H2O + L-cystathionine dizwitterion <-> NH4(+) + 2-oxobutanoate + L-cysteine zwitterion  (intracellular)
   Genes: MetaCyc_GJ9O_77_MONOMER

Genes: HICON_06430, MetaCyc_GJ9O_368_MONOMER, HICON_04500, HICON_03640, HICON_09490, MetaCyc_GJ9O_702_MONOMER, HICON_16220, HICON_03620, MetaCyc_GJ9O_1676_MONOMER, HICON_01270, MetaCyc_GJ9O_1738_MONOMER, HICON_03880, MetaCyc_GJ9O_110_MONOMER, HICON_05130, MetaCyc_GJ9O_236_MONOMER, HICON_06590, MetaCyc_GJ9O_384_MONOMER, HICON_03600, MetaCyc_GJ9O_82_MONOMER, HICON_07510, MetaCyc_GJ9O_492_MONOMER, HICON_11870, MetaCyc_GJ9O_942_MONOMER, HICON_03610, MetaCyc_GJ9O_83_MONOMER, MetaCyc_GJ9O_84_MONOMER, HICON_14660, HICON_09900, MetaCyc_GJ9O_744_MONOMER, HICON_17240, HICON_17250, MetaCyc_GJ9O_1446_MONOMER, HICON_04530, MetaCyc_GJ9O_175_MONOMER, HICON_02680, HICON_03560, HICON_13860, MetaCyc_GJ9O_77_MONOMER, MetaCyc_GJ9O_1796_MONOMER